Generic genome-scale metabolic model of Homo sapiens (QuantitativeBiology/ai-hackathon-humangem): Bile acid biosynthesis (part 1 of 2)
Organism: Homo sapiens
233 reactions and 87 genes.

reaction | equation | compartment | EC | gene rule | PMID
MAR01571: Cytochrome P450, Family 46, Subfamily A, Polypeptide 1 | cholesterol + H+ + NADPH + O2 -> 24-hydroxycholesterol + H2O + NADP+ | endoplasmic reticulum | 1.14.14.25 | CYP46A1 | -
MAR01569: Oxysterol 7-Alpha-Hydroxylase | 24-hydroxycholesterol + H+ + NADPH + O2 -> cholest-5-ene-3beta,7alpha,24(S)-triol + H2O + NADP+ | endoplasmic reticulum | 1.14.15.15 | CYP39A1 | -
MAR01574: Oxysterol 7Alpha-Hydroxylase | 26-hydroxycholesterol + H+ + NADPH + O2 -> cholest-5-ene-3beta,7alpha,27-triol + H2O + NADP+ | endoplasmic reticulum | 1.14.14.29 | CYP7B1 | -
MAR01581: cytochrome P450 (cholesterol) | cholesterol + H+ + NADPH + O2 -> 7alpha-hydroxycholesterol + H2O + NADP+ | endoplasmic reticulum | 1.14.14.23 | CYP7A1 | 1591235, 2106520, 7288293
MAR01584: 7alpha-Hydroxycholesterol:NAD+ 3-oxidoreductase | 7alpha-hydroxycholesterol + NAD+ -> 7alpha-hydroxycholest-4-en-3-one + H+ + NADH | endoplasmic reticulum | 1.1.1.181 | HSD3B7 | -
MAR01589: cytochrome P450 | 7alpha-hydroxycholest-4-en-3-one + H+ + NADPH + O2 -> 7alpha,12alpha-dihydroxycholest-4-en-3-one + H2O + NADP+ | endoplasmic reticulum | 1.14.14.139 | CYP8B1 | 1591235, 6806291
MAR01590: cytochrome P450 (7alpha-hydroxycholest-4-en-3-one) | 7alpha-hydroxycholest-4-en-3-one + H+ + NADH + O2 -> 7alpha,12alpha-dihydroxycholest-4-en-3-one + H2O + NAD+ | endoplasmic reticulum | 1.14.14.139 | CYP8B1 | -
MAR01585: Cholest-5-ene-3beta,7alpha-diol:NAD+ 3-oxidoreductase | 7alpha-hydroxycholesterol + NADP+ -> 7alpha-hydroxycholest-4-en-3-one + H+ + NADPH | endoplasmic reticulum | 1.1.1.181 | HSD3B7 | 12679481
MAR01595: 7alpha-Hydroxy-5beta-cholestan-3-one:NADP+ delta4-oxidoreductase | 7alpha,12alpha-dihydroxycholest-4-en-3-one + H+ + NADPH -> 7alpha,12alpha-dihydroxy-5beta-cholestan-3-one + NADP+ | cytosol | 1.3.1.3, 1.3.99.6 | AKR1D1 | 7508385
MAR01598: aldo-keto reductase | 7alpha,12alpha-dihydroxy-5beta-cholestan-3-one + H+ + NADH -> 5beta-cholestan-3alpha,7alpha,12alpha-triol + NAD+ | cytosol | 1.1.1.50 | AKR1C4 | 1591235, 3459552
MAR02887: Quinine 3-Monooxygenase | 5beta-cholestan-3alpha,7alpha,12alpha-triol + H+ + NADPH + O2 -> 5beta-cholestane-3alpha,7alpha,12alpha,25-tetrol + H2O + NADP+ | cytosol | 1.14.14.55 | - | 10706592, 11454857, 9931427
MAR02893: Quinine 3-Monooxygenase | 5beta-cholestane-3alpha,7alpha,12alpha,25-tetrol + H+ + NADPH + O2 -> 5beta-cholestane-3alpha,7alpha,12alpha,23,25-pentol + H2O + NADP+ | cytosol | 1.14.14.55 | - | 10706592, 11454857, 9931427
MAR02933: Quinine 3-Monooxygenase | 5beta-cholestane-3alpha,7alpha,12alpha,25-tetrol + H+ + NADPH + O2 -> 5beta-cholestane-3alpha,7alpha,12alpha,24r,25-pentol + H2O + NADP+ | cytosol | 1.14.14.55 | - | 10706592, 11454857, 9931427
MAR02934: Quinine 3-Monooxygenase | 5beta-cholestane-3alpha,7alpha,12alpha,25-tetrol + H+ + NADPH + O2 -> 5beta-cholestane-3alpha,7alpha,12alpha,25,27-pentol + H2O + NADP+ | cytosol | 1.14.14.55 | - | 10706592, 11454857, 9931427
MAR01599: aldo-keto reductase | 7alpha,12alpha-dihydroxy-5beta-cholestan-3-one + H+ + NADPH -> 5beta-cholestan-3alpha,7alpha,12alpha-triol + NADP+ | cytosol | 1.1.1.50, 1.1.1.213 | AKR1C2 or AKR1C1 or AKR1C3 or AKR1C4 | 1591235, 3459552
MAR01605: cytochrome P450 (5beta-cholestan-3alpha,7alpha,12alpha-triol) | 5beta-cholestan-3alpha,7alpha,12alpha-triol + H+ + NADPH + O2 -> 5beta-cholestane-3alpha,7alpha,12alpha,26-tetrol + H2O + NADP+ | mitochondria | 1.14.15.15 | CYP27A1 | 1708392, 2019602, 9660774
MAR01610: cytochrome P450 (5beta-cholestane-3alpha,7alpha,12alpha,26-tetrol) | 5beta-cholestane-3alpha,7alpha,12alpha,26-tetrol + H+ + NADPH + O2 -> (25R)-3alpha,7alpha,12alpha-trihydroxy-5beta-cholestan-26-al + 2 H2O + NADP+ | mitochondria | 1.14.15.15 | CYP27A1 | 1708392, 9660774
MAR01614: cytochrome P450 (3alpha,7alpha,12alpha-trihydroxy-5beta-cholestan-26-al) | (25R)-3alpha,7alpha,12alpha-trihydroxy-5beta-cholestan-26-al + NADPH + O2 -> 3alpha,7alpha,12alpha-trihydroxy-5beta-cholestanate + H2O + NADP+ | mitochondria | 1.14.15.15 | CYP27A1 | 1708392, 9660774
MAR03817: Aldehyde Dehydrogenase (NAD+) | 3alpha,7alpha,12alpha-trihydroxy-5beta-cholestanate + 2 H+ + NADH -> (25R)-3alpha,7alpha,12alpha-trihydroxy-5beta-cholestan-26-al + H2O + NAD+ | mitochondria | 1.2.1.3 | ALDH2 or ALDH1B1 or ALDH7A1 | 1591235
MAR01807: cytochrome P450 (3alpha,7alpha,12alpha-trihydroxy-5beta-cholestan-27-al) | (25R)-3alpha,7alpha,12alpha-trihydroxy-5beta-cholestan-26-al + H2O <-> 5beta-cholestane-3alpha,7alpha,12alpha,27,27-pentaol | mitochondria | 1.14.15.15 | CYP27A1 | 9210654, 9660774
MAR01805: cytochrome P450 (5beta-cholestane-3alpha,7alpha,12alpha,27-tetraol) | 5beta-cholestane-3alpha,7alpha,12alpha,26-tetrol + H+ + NADPH + O2 -> 5beta-cholestane-3alpha,7alpha,12alpha,27,27-pentaol + H2O + NADP+ | mitochondria | 1.14.13.- | CYP2E1 or CYP27A1 | 9210654, 9660774
MAR01624: 3alpha,7alpha,12alpha-trihydroxy-5beta-cholestanoate:CoA ligase (AMP-forming) | 3alpha,7alpha,12alpha-trihydroxy-5beta-cholestanate + ATP + CoA -> 25(R)THCA-CoA + AMP + PPi | endoplasmic reticulum | 6.2.1.7 | SLC27A5 or SLC27A2 | 10198260, 3183523, 8301225
MAR00071: alpha-methylacyl-CoA racemase | 25(R)THCA-CoA -> 25(S)THCA-CoA | endoplasmic reticulum | 5.1.99.4 | AMACR | -
MAR01625: 3alpha,7alpha,12alpha-trihydroxy-5beta-cholestanoate:CoA ligase (AMP-forming) | 3alpha,7alpha,12alpha-trihydroxy-5beta-cholestanate + ATP + CoA -> 25(R)THCA-CoA + AMP + PPi | peroxisome | 6.2.1.7 | SLC27A5 or SLC27A2 | -
MAR01632: 3alpha,7alpha,12alpha-trihydroxy-5beta-cholestan-26-oyl-CoA 25-epimerase | 25(R)THCA-CoA -> 25(S)THCA-CoA | peroxisome | 5.1.99.4 | AMACR | 11864182, 11060344, 10709654, 11060344, 11060344
MAR01638: acyl-CoA oxidase (25(S)THCA-CoA) | 25(S)THCA-CoA + FADH2 + O2 -> 3alpha,7alpha,12alpha-trihydroxy-5beta-cholest-24-enoyl-CoA + FAD + 2 H2O | peroxisome | 1.3.3.6, 1.17.99.- | ACOX3 or ACOX1 | 11356170, 8943006
MAR01642: 3alpha,7alpha,12alpha-trihydroxy-5beta-cholest-24-enoyl-CoA hydratase | 3alpha,7alpha,12alpha-trihydroxy-5beta-cholest-24-enoyl-CoA + H2O -> (24R,25R)3alpha,7alpha,12alpha,24-tetrahydroxy-5beta-cholestanoyl-CoA | peroxisome | 4.2.1.107 | ACAA1 and EHHADH and HSD17B4 | 8902629, 10709654
MAR01646: 3-hydroxyacyl-CoA dehydrogenase | (24R,25R)3alpha,7alpha,12alpha,24-tetrahydroxy-5beta-cholestanoyl-CoA + NAD+ -> 3alpha,7alpha,12alpha-trihydroxy-5beta-24-oxocholestanoyl-CoA + H+ + NADH | peroxisome | 1.1.1.35, 1.1.1.211 | ACAA1 and EHHADH and HSD17B4 | 11330072, 10709654
MAR01652: propanoyl-CoA C-acyltransferase | 3alpha,7alpha,12alpha-trihydroxy-5beta-24-oxocholestanoyl-CoA + CoA -> choloyl-CoA + propanoyl-CoA | peroxisome | 2.3.1.176, 2.3.1.16 | ACAA1 or SCP2 or MYO5B | 1121274, 11356164, 6378901
MAR00083: bile acid-CoA: amino acid N-acyltransferase | choloyl-CoA + glycine -> CoA + glycocholate | peroxisome | 2.3.1.65 | BAAT | -
MAR01663: choloyl-CoA hydrolase | choloyl-CoA + H2O -> cholate + CoA + H+ | peroxisome | 3.1.2.27 | ACOT8 | 11454857, 10944470, 10817395, 11673457
MAR01667: Choloyl-CoA:glycine N-choloyltransferase | choloyl-CoA + taurine -> CoA + taurocholate | peroxisome | 2.3.1.65 | BAAT | 10884298, 12239217, 12543708, 15026425, 3741411, 6884990
MAR01659: choloyl-CoA phosphorylation | ATP [cytosol] + choloyl-CoA [cytosol] + H2O [cytosol] -> ADP [cytosol] + choloyl-CoA [peroxisome] + H+ [cytosol] + Pi [cytosol] | several | - | IDH3G or PDZD4 or ABCD1 or SRPK3 or BCAP31 | 18619829, 6469982
MAR01660: choloyl-CoA hydrolase | choloyl-CoA + H2O -> cholate + CoA + H+ | cytosol | 3.1.2.27 | ACOT8 | 10884298
MAR01830: cytochrome P450 (cholate) | cholate + H2O + NADP+ -> 3alpha,12alpha-dihydroxy-5beta-cholanate + H+ + NADPH + O2 | cytosol | 1.14.14.23 | CYP7A1 | 12393855, 11344576
MAR01832: cholate-CoA ligase (3alpha,12alpha-dihydroxy-5beta-cholanate) | 3alpha,12alpha-dihydroxy-5beta-cholanate + ATP + CoA -> AMP + deoxycholoyl-CoA + PPi | cytosol | 6.2.1.7 | SLC27A5 or SLC27A2 | 6639941
MAR01835: bile acid-CoA:amino acid N-acyltransferase (taurodeoxycholate) | CoA + H+ + taurodeoxycholate <-> deoxycholoyl-CoA + taurine | cytosol | 2.3.1.65 | BAAT | 11980911, 11980911, 10884298
MAR10069: deoxycholoyl-CoA to glycodeoxycholate conversion | deoxycholoyl-CoA + glycine -> CoA + glycodeoxycholate | cytosol | - | - | -
MAR01834: Glycodeoxycholate amidohydrolase | 3alpha,12alpha-dihydroxy-5beta-cholanate + glycine + H+ <-> glycodeoxycholate + H2O | cytosol | 3.5.1.24 | - | -
MAR12242: Glycodeoxycholic acid sulfotransferase | glycodeoxycholate + PAPS -> H+ + PAP + Glycodeoxycholic acid 3-sulfate | cytosol | 2.8.2.14 | SULT2A1 | 16949895, 19131563, 25210150
MAR01843: 3'-Phosphoadenylylsulfate:taurolithocholate sulfotransferase | PAPS + taurolithocholate <-> H+ + PAP + sulfotaurolithocholate | cytosol | 2.8.2.14 | SULT2A1 | -
MAR01668: Choloyl-CoA:glycine N-choloyltransferase | choloyl-CoA + taurine -> CoA + taurocholate | cytosol | 2.3.1.65 | BAAT | 10884298, 12239217, 12543708, 15026425, 3741411, 6884990
MAR12286: Taurocholic acid sulfotransferase | PAPS + taurocholate -> H+ + PAP + Taurocholic acid 3-sulfate | cytosol | 2.8.2.14 | SULT2A1 | 16949895, 19131563, 25210150
MAR01723: 3alpha,7alpha-dihydroxy-5beta-cholanoyl-CoA:taurine N-choloyltransferase | chenodeoxycholoyl-CoA + taurine -> CoA + taurochenodeoxycholate | cytosol | 2.3.1.65 | BAAT | 12810727, 6884990
MAR12289: Taurochenodeoxycholic acid 6alpha-hydroxylase | NADPH + O2 + taurochenodeoxycholate -> H2O + NADP+ + taurohyocholic acid | cytosol | 1.14.14.57 | CYP3A4 | 10216279, 17263554
MAR12290: Taurochenodeoxycholic acid sulfotransferase | PAPS + taurochenodeoxycholate -> H+ + PAP + Taurochenodeoxycholic acid 3-sulfate | cytosol | 2.8.2.14 | SULT2A1 | 16949895, 19131563, 25210150
MAR01841: bile acid-CoA:amino acid N-acyltransferase (lithocholate) | ATP + lithocholate + taurine -> AMP + H+ + PPi + taurolithocholate | cytosol | 6.2.1.-, 2.3.1.65 | BAAT | 11980911, 11980911
MAR03911: hypotaurine:NAD+ oxidoreductase | H+ + NADH + taurine -> H2O + hypotaurine + NAD+ | cytosol | - | - | 13979247, 16680556, 7295801 Closed in the default model.
MAR08759: hypotaurine to taurine conversion | 2 hypotaurine + O2 -> 2 taurine | cytosol | - | - | - Closed in the default model.
MAR10093: taurine to tauro-alpha-muricholic acid conversion | taurine + alpha-muricholoyl-CoA -> CoA + H+ + tauro-alpha-muricholic acid | cytosol | - | - | 12810727, 6884990
MAR10096: taurine to tauro-beta-muricholic acid conversion | taurine + beta-muricholoyl-CoA -> CoA + H+ + tauro-beta-muricholic acid | cytosol | - | - | 12810727, 6884990
MAR10099: taurine to tauro-omega-muricholic acid conversion | taurine + omega-muricholoyl-CoA -> CoA + H+ + tauro-omega-muricholic acid | cytosol | - | - | 12810727, 6884990
MAR10107: taurine to taurohyocholic acid conversion | taurine + hyocholoyl-CoA -> CoA + H+ + taurohyocholic acid | cytosol | - | - | 12810727, 6884990
MAR10113: taurine to taurodehydrocholic acid conversion | taurine + dehydrocholoyl-CoA -> CoA + H+ + taurodehydrocholic acid | cytosol | - | - | 12810727, 6884990
MAR10123: taurine to tauro-hyodeoxycholic acid conversion | taurine + hyodeoxycholoyl-CoA -> CoA + H+ + tauro-hyodeoxycholic acid | cytosol | - | - | -
MAR10130: taurine to tauroursodeoxycholate conversion | taurine + ursodeoxycholoyl-CoA -> CoA + tauroursodeoxycholate | cytosol | - | - | -
MAR10451: Transport of Bile Acid, Tauroursodeoxycholate, Active Transport | ATP [cytosol] + H2O [cytosol] + tauroursodeoxycholate [cytosol] -> ADP [cytosol] + H+ [cytosol] + Pi [cytosol] + tauroursodeoxycholate [extracellular] | several | - | ABCB11 or ABCC3 or ABCC11 | 19498215
MAR12299: Tauroursodeoxycholic acid sulfotransferase | PAPS + tauroursodeoxycholate -> H+ + PAP + Tauroursodeoxycholic acid 3-sulfate | cytosol | 2.8.2.14 | SULT2A1 | 16949895, 19131563, 25210150
MAR10445: Formation of Tauroursodeoxycholate | taurine + ursodeoxycholyl-CoA -> CoA + tauroursodeoxycholate | cytosol | - | BAAT | 11344576, 6631218
MAR12154: 3-dehydro-deoxycholic acid formation | 3alpha,12alpha-dihydroxy-5beta-cholanate + H+ + NADPH + O2 -> 2 H2O + NADP+ + 3-dehydro-Deoxycholate | cytosol | 1.14.14.57 | CYP3A4 | 15708356, 17263554
MAR12187: UDP-Glucuronosyltransferase (UGT) cytosolic (deoxycholic acid) | 3alpha,12alpha-dihydroxy-5beta-cholanate + UDP-glucuronate -> UDP + Deoxycholic acid-24glucuronide, CDA-24G | cytosol | 2.4.1.17 | UGT2B7 or UGT2A1 | 23756265, 21995321
MAR12191: UDP-Glucuronosyltransferase (UGT) cytosolic (deoxycholic acid) | 3alpha,12alpha-dihydroxy-5beta-cholanate + UDP-glucuronate -> UDP + Deoxycholic acid-3glucuronide, CDA-3G | cytosol | 2.4.1.17 | UGT2B7 or UGT2A1 | 23756265, 21995321
MAR12197: Deoxycholic acid sulfotransferase | 3alpha,12alpha-dihydroxy-5beta-cholanate + PAPS -> H+ + PAP + Deoxycholic acid 3-sulfate | cytosol | 2.8.2.14 | SULT2A1 | 16949895, 19131563, 25210150
MAR12145: 3-dehydrocholic acid formation | cholate + H+ + NADPH + O2 -> 2 H2O + NADP+ + 3-dehydrocholic acid | cytosol | 1.14.14.57 | CYP3A4 | 15708356, 17263554
MAR12167: UDP-Glucuronosyltransferase (UGT) cytosolic (cholic acid) | cholate + UDP-glucuronate -> UDP + Cholic acid-24glucuronide, CA-24G | cytosol | 2.4.1.17 | UGT2A1 | 10529008, 8244999, 21995321, 23756265
MAR12173: Cholic acid sulfotransferase | cholate + PAPS -> H+ + PAP + Cholic acid 3-sulfate | cytosol | 2.8.2.14 | SULT2A1 | 16949895, 19131563, 25210150
MAR01670: Choloyl-CoA:glycine N-choloyltransferase | choloyl-CoA + glycine -> CoA + glycocholate | cytosol | 2.3.1.65 | BAAT | 10884298, 12239217, 12543708, 15026425, 3741411, 6884990
MAR12236: Glycocholic acid sulfotransferase | glycocholate + PAPS -> H+ + PAP + Glycocholic acid 3-sulfate | cytosol | 2.8.2.14 | SULT2A1 | 16949895, 19131563, 25210150
MAR01682: cytochrome P450 (5beta-cholestane-3alpha,7alpha-diol) | 5beta-cholestane-3alpha,7alpha-diol + H+ + NADPH + O2 -> 5beta-cholestane-3alpha,7alpha,26-triol + H2O + NADP+ | mitochondria | 1.14.15.15 | CYP27A1 | 1708392, 2019602, 9660774
MAR01567: 5-Beta-Cytochrome P450, Family 27, Subfamily A, Polypeptide 1 | 5beta-cholestane-3alpha,7alpha,26-triol + H+ + NADPH + O2 -> 3alpha,7alpha-dihydroxy-5beta-cholestan-26-al + 2 H2O + NADP+ | mitochondria | 1.14.15.15 | CYP27A1 | -
MAR01693: cytochrome P450 (3alpha,7alpha-dihydroxy-5beta-cholestan-26-al) | 3alpha,7alpha-dihydroxy-5beta-cholestan-26-al + NADPH + O2 -> 3alpha,7alpha-dihydroxy-5beta-cholestanate + H2O + NADP+ | mitochondria | 1.14.15.15 | CYP27A1 | 1708392, 9660774
MAR02891: cytochrome P450 (3alpha,7alpha-dihydroxy-5beta-cholestan-26-al) | 3alpha,7alpha-dihydroxy-5beta-cholestan-26-al + H2O + NADP+ <-> 3alpha,7alpha-dihydroxy-5beta-cholestanate + 2 H+ + NADPH | mitochondria | 1.14.14.55 | CYP27A1 | 9660774
MAR02885: cytochrome P450 (5beta-cholestane-3alpha,7alpha,26-triol) | 5beta-cholestane-3alpha,7alpha,26-triol + NAD+ <-> 3alpha,7alpha-dihydroxy-5beta-cholestan-26-al + H+ + NADH | mitochondria | 1.5.3.13, 1.5.3.14, 1.5.3.15, 1.5.3.16, 1.5.3.17 | CYP27A1 | 9660774
MAR01685: cytochrome P450 (5beta-cholestane-3alpha,7alpha,26-triol) | 5beta-cholestane-3alpha,7alpha,26-triol + NADP+ -> 3alpha,7alpha-dihydroxy-5beta-cholestan-26-al + H+ + NADPH | mitochondria | 1.14.15.15 | CYP27A1 | 1708392, 9660774
MAR01687: cytochrome P450 (5beta-cholestane-3alpha,7alpha-diol) | 5beta-cholestane-3alpha,7alpha-diol + H+ + NADPH + O2 -> 5beta-cholestane-3alpha,7alpha,27-triol + H2O + NADP+ | mitochondria | 1.14.15.15 | CYP27A1 | 11454857
MAR01689: cytochrome P450 (5beta-cholestane-3alpha,7alpha,27-triol) | 5beta-cholestane-3alpha,7alpha,27-triol + NAD+ -> 3alpha,7alpha-dihydroxy-5beta-cholestan-27-al + H+ + NADH | mitochondria | 1.14.15.15 | CYP27A1 | 9660774
MAR01691: cytochrome P450 (3alpha,7alpha-dihydroxy-5beta-cholestan-27-al) | 3alpha,7alpha-dihydroxy-5beta-cholestan-27-al + H2O + NADP+ -> 3alpha,7alpha-dihydroxy-5beta-cholestanate + 2 H+ + NADPH | mitochondria | 1.14.15.15 | CYP27A1 | 9660774
MAR01699: 3alpha,7alpha-dihydroxy-5beta-cholestanate:CoA ligase (AMP-forming) | 3alpha,7alpha-dihydroxy-5beta-cholestanate + ATP + CoA -> 25(R)DHCA-CoA + AMP + PPi | endoplasmic reticulum | 6.2.1.28, 6.2.1.7 | SLC27A5 or SLC27A2 | 10198260, 12543708, 3183523
MAR00070: alpha-methylacyl-CoA racemase (reductase) | 25(R)DHCA-CoA + 0.5 O2 -> 3alpha,7alpha-dihydroxy-5beta-cholest-24-enoyl-CoA + H2O | endoplasmic reticulum | 5.1.99.4 | AMACR | -
MAR01700: 3alpha,7alpha-dihydroxy-5beta-cholestanate:CoA ligase (AMP-forming) | 3alpha,7alpha-dihydroxy-5beta-cholestanate + ATP + CoA -> 25(R)DHCA-CoA + AMP + PPi | peroxisome | 6.2.1.28, 6.2.1.7 | SLC27A5 or SLC27A2 | 10198260, 12543708, 3183523
MAR00069: alpha-methylacyl-CoA racemase (reductase) | 25(R)DHCA-CoA + 0.5 O2 -> 3alpha,7alpha-dihydroxy-5beta-cholest-24-enoyl-CoA + H2O | peroxisome | 5.1.99.4 | AMACR | -
MAR01706: 3alpha,7alpha,12alpha-trihydroxy-5beta-cholest-24-enoyl-CoA hydratase | 3alpha,7alpha-dihydroxy-5beta-cholest-24-enoyl-CoA + H2O -> (24R,25R)3alpha,7alpha,24-trihydroxy-5beta-cholestanoyl-CoA | peroxisome | 4.2.1.107 | EHHADH or HSD17B4 | 8902629, 19357427
MAR01456: Hydroxysteroid (17-Beta) Dehydrogenase 4 | (24R,25R)3alpha,7alpha,24-trihydroxy-5beta-cholestanoyl-CoA + 2 H+ + 2 NADPH + O2 -> 3alpha,7alpha-dihydroxy-5beta-cholest-24-enoyl-CoA + 3 H2O + 2 NADP+ | peroxisome | - | HSD17B4 | -
MAR01711: Peroxisomal Thiolase 2 | 7 3alpha,7alpha-dihydroxy-5beta-cholest-24-enoyl-CoA + 3 CO2 + 8 CoA + 2 H2O -> 8 propanoyl-CoA + 7 chenodeoxyglycocholoyl-CoA | peroxisome | 2.7.7.4 | SCP2 | 1703300
MAR00084: bile acid-CoA: amino acid N-acyltransferase | glycine + chenodeoxyglycocholoyl-CoA -> CoA + glycochenodeoxycholate | peroxisome | 2.3.1.65 | BAAT | -
MAR01708: (24R,25R)-3alpha,7alpha,24-trihydroxy-5beta-cholestanoyl-CoA:NAD+ oxidoreductase | (24R,25R)3alpha,7alpha,24-trihydroxy-5beta-cholestanoyl-CoA + NAD+ -> 3alpha,7alpha-dihydroxy-24-oxo-5beta-cholestanoyl coa + H+ + NADH | peroxisome | 4.2.1.107 | ACAA1 and EHHADH and HSD17B4 | 8902629
MAR01710: Propanoyl-CoA:acetyl-CoA C-acyltransferase | 3alpha,7alpha-dihydroxy-24-oxo-5beta-cholestanoyl coa + CoA -> chenodeoxycholoyl-CoA + propanoyl-CoA | peroxisome | 2.3.1.176 | ACAA1 or SCP2 or MYO5B | 1703300, 10706581
MAR00085: bile acid-CoA: amino acid N-acyltransferase | chenodeoxycholoyl-CoA + glycine -> CoA + glycochenodeoxycholate | peroxisome | 2.3.1.65 | BAAT | -
MAR01716: chenodeoxycholoyl-CoA hydrolase | chenodeoxycholoyl-CoA + H2O -> chenodiol + CoA + H+ | peroxisome | 3.1.2.2 | ACOT1 or ACOT7 or BAAT | 11673457, 11454857, 10944470, 10817395
MAR01720: 3alpha,7alpha-dihydroxy-5beta-cholanoyl-CoA:taurine N-choloyltransferase | chenodeoxycholoyl-CoA + taurine -> CoA + taurochenodeoxycholate | peroxisome | 2.3.1.65 | BAAT | 12810727, 6884990
MAR01703: 3alpha,7alpha-dihydroxy-5beta-cholestanoyl-CoA 25-epimerase | 25(R)DHCA-CoA <-> 25(S)DHCA-CoA | peroxisome | 5.1.99.4 | AMACR | 7649182, 11060344, 10655068
MAR01704: acyl-CoA oxidase (25(S)DHCA-CoA) | 25(S)DHCA-CoA + FAD -> 3alpha,7alpha-dihydroxy-5beta-cholest-24-enoyl-CoA + FADH2 | peroxisome | 1.17.99.3 | ACOX2 | 8943006, 8387517
MAR02953: propionyl-CoA C2-trimethyltridecanoyltransferase | 25(R)DHCA-CoA + CoA + O2 -> chenodeoxycholoyl-CoA + H2O + propanoyl-CoA | peroxisome | 2.3.1.176 | SCP2 | 10706581
MAR01727: chenodeoxycholate:CoA ligase (AMP-forming) | ATP + chenodiol + CoA -> AMP + chenodeoxycholoyl-CoA + PPi | endoplasmic reticulum | 6.2.1.7 | SLC27A5 or SLC27A2 | 10749848, 10884298, 15026425, 438652, 6173037
MAR01735: cholesterol,NADPH-hemoprotein reductase:oxygen oxidoreductase (24-hydroxylating) | cholesterol + H+ + NADPH + O2 -> 24-hydroxycholesterol + H2O + NADP+ | cytosol | 1.14.14.25 | CYP46A1 | 14640697, 10377398
MAR01737: cytochrome P450 (24-hydroxycholesterol) | 24-hydroxycholesterol + H+ + NADPH + O2 -> cholest-5-ene-3beta,7alpha,24(S)-triol + H2O + NADP+ | cytosol | 1.14.14.26 | CYP39A1 | 10748047
MAR01738: hydroxy-delta-5-steroid dehydrogenase, 3 beta- and steroid delta-isomerase | cholest-5-ene-3beta,7alpha,24(S)-triol + NAD+ -> 4-cholesten-7alpha,24(S)-diol-3-one + H+ + NADH | cytosol | 1.1.1.181 | HSD3B7 | 12679481, 11067870
MAR01739: cytochrome P450 (4-cholesten-7alpha,24(S)-diol-3-one) | 4-cholesten-7alpha,24(S)-diol-3-one + H+ + NADPH + O2 -> 4-cholesten-7alpha,12alpha,24(S)-triol-3-one + H2O + NADP+ | cytosol | 1.14.14.139 | CYP8B1 | 10051404
MAR01740: aldo-keto reductase (4-cholesten-7alpha,12alpha,24(S)-triol-3-one) | 4-cholesten-7alpha,12alpha,24(S)-triol-3-one + H+ + NADPH -> 5beta-cholestan-7alpha,12alpha,24(S)-triol-3-one + NADP+ | cytosol | 1.3.1.3 | AKR1D1 | 7508385
MAR01742: aldo-keto reductase (5beta-cholestan-7alpha,12alpha,24(S)-triol-3-one) | 5beta-cholestan-7alpha,12alpha,24(S)-triol-3-one + H+ + NADPH -> 5beta-cholestan-3alpha,7alpha,12alpha,24(S)-tetrol + NADP+ | cytosol | 1.1.1.50 | AKR1C4 | 11158055
MAR01741: aldo-keto reductase (4-cholesten-7alpha,24(S)-diol-3-one) | 4-cholesten-7alpha,24(S)-diol-3-one + H+ + NADPH -> 5beta-cholestan-7alpha,24(S)-diol-3-one + NADP+ | cytosol | 1.3.1.3 | AKR1D1 | 7508385
MAR01743: aldo-keto reductase (5beta-cholestan-7alpha,24(S)-diol-3-one) | 5beta-cholestan-7alpha,24(S)-diol-3-one + H+ + NADPH -> 5beta-cholestan-3alpha,7alpha,24(S)-triol + NADP+ | cytosol | 1.1.1.50 | AKR1C4 | 11158055
MAR01746: cytochrome P450 (5beta-cholestan-3alpha,7alpha,12alpha,24(S)-tetrol) | 5beta-cholestan-3alpha,7alpha,12alpha,24(S)-tetrol + H+ + NADPH + O2 -> 5beta-cholestan-3alpha,7alpha,12alpha,24(S),27-pentol + H2O + NADP+ | mitochondria | 1.14.15.15 | CYP27A1 | 1708392, 2019602, 9660774
MAR01748: cytochrome P450 (5beta-cholestan-3alpha,7alpha,12alpha,24(S),27-pentol) | 5beta-cholestan-3alpha,7alpha,12alpha,24(S),27-pentol + H+ + NADPH + O2 -> 3alpha,7alpha,12alpha,24(S)-tetrahydroxy-5beta-cholestan-27-al + 2 H2O + NADP+ | mitochondria | 1.14.15.15 | CYP27A1 | 1708392, 9660774
MAR01750: cytochrome P450 (3alpha,7alpha,12alpha,24(S)-tetrahydroxy-5beta-cholestan-27-al) | 3alpha,7alpha,12alpha,24(S)-tetrahydroxy-5beta-cholestan-27-al + NADPH + O2 -> H2O + NADP+ + tetraHCA | mitochondria | 1.14.15.15 | CYP27A1 | 1708392, 9660774
MAR01747: cytochrome P450 (5beta-cholestan-3alpha,7alpha,24(S)-triol) | 5beta-cholestan-3alpha,7alpha,24(S)-triol + H+ + NADPH + O2 -> 5beta-cholestan-3alpha,7alpha,24(S),27-tetrol + H2O + NADP+ | mitochondria | 1.14.15.15 | CYP27A1 | 1708392, 2019602, 9660774
MAR01749: cytochrome P450 (5beta-cholestan-3alpha,7alpha,24(S),27-tetrol) | 5beta-cholestan-3alpha,7alpha,24(S),27-tetrol + H+ + NADPH + O2 -> 3alpha,7alpha,24(S)-trihydroxy-5beta-cholestan-27-al + 2 H2O + NADP+ | mitochondria | 1.14.15.15 | CYP27A1 | 1708392, 9660774
MAR01751: cytochrome P450 (3alpha,7alpha,24(S)-trihydroxy-5beta-cholestan-27-al) | 3alpha,7alpha,24(S)-trihydroxy-5beta-cholestan-27-al + NADPH + O2 -> 3,7,24THCA + H2O + NADP+ | mitochondria | 1.14.15.15 | CYP27A1 | 1708392, 9660774
MAR01754: cholate-CoA ligase (tetraHCA) | ATP + CoA + tetraHCA -> 25(R)TetraHCA-CoA + AMP + PPi | cytosol | 6.2.1.7 | SLC27A5 or SLC27A2 | 10479480, 10749848, 11980911
MAR01756: cholate-CoA ligase (3,7,24THCA) | 3,7,24THCA + ATP + CoA -> 3,7,24THCA-CoA + AMP + PPi | cytosol | 6.2.1.7 | SLC27A5 or SLC27A2 | 10479480, 10749848, 11980911
MAR01760: alpha-methylacyl-CoA racemase (25(R)TetraHCA-CoA) | 25(R)TetraHCA-CoA -> (24R,25R)3alpha,7alpha,12alpha,24-tetrahydroxy-5beta-cholestanoyl-CoA | peroxisome | 5.1.99.4 | AMACR | 7649182, 11060344, 10655068
MAR01761: alpha-methylacyl-CoA racemase (3,7,24THCA-CoA) | 3,7,24THCA-CoA -> (24R,25R)3alpha,7alpha,24-trihydroxy-5beta-cholestanoyl-CoA | peroxisome | 5.1.99.4 | AMACR | 7649182, 11060344, 10655068
MAR01762: cholesterol,NADPH:oxygen oxidoreductase (5alpha,6alpha-epoxidizing) | cholesterol + H+ + NADPH + O2 -> 26-hydroxycholesterol + H2O + NADP+ | mitochondria | 1.14.15.15 | CYP27A1 | 1708392
MAR01790: cytochrome P450 (26-hydroxycholesterol) | 26-hydroxycholesterol + NADP+ <-> 3beta-hydroxy-5-cholestenal + H+ + NADPH | mitochondria | 1.14.15.15 | CYP27A1 | 9660774
MAR01792: cytochrome P450 (3beta-hydroxy-5-cholestenal) | 3beta-hydroxy-5-cholestenal + H2O + NADP+ <-> 3beta-hydroxy-5-cholestene-27-oate + 2 H+ + NADPH | mitochondria | 1.14.15.15 | CYP27A1 | 9660774
MAR01794: cytochrome P450 (3beta-hydroxy-5-cholestene-27-oate) | 3beta-hydroxy-5-cholestene-27-oate + H+ + NADPH + O2 -> 3beta,7alpha-dihydroxy-5-cholestenoate + H2O + NADP+ | mitochondria | 1.14.15.15 | CYP27A1 | 9660774